A KEGG organism pathway
Organism: Polaribacter sp. MED152 (Prokaryotes > Bacteria > Bacteroidota > Polaribacter)
The steps and any description are KEGG's general ones. This genome's genes are matched to them by orthology.

Reaction sequence 1
1. alpha-D-Glucose => alpha-D-Glucose 6-phosphate. Polyphosphate + alpha-D-Glucose <=> Polyphosphate + alpha-D-Glucose 6-phosphate (R02189, EC 2.7.1.63). Catalysed by polyphosphate glucokinase: MED152_01955.
2. alpha-D-Glucose 6-phosphate <=> D-Fructose 6-phosphate (R13199, EC 5.3.1.9). Catalysed by glucose-6-phosphate isomerase: MED152_09385.
3. D-Fructose 6-phosphate => D-Fructose 1,6-bisphosphate. ATP + D-Fructose 6-phosphate <=> ADP + D-Fructose 1,6-bisphosphate (R00756, EC 2.7.1.11). Catalysed by 6-phosphofructokinase 1: pfkA (MED152_03300).
4. D-Fructose 1,6-bisphosphate <=> Glycerone phosphate + D-Glyceraldehyde 3-phosphate (R01068, EC 4.1.2.13). Catalysed by fructose-bisphosphate aldolase, class II: MED152_11119.
5. Glycerone phosphate <=> D-Glyceraldehyde 3-phosphate. D-Glyceraldehyde 3-phosphate <=> Glycerone phosphate (R01015, EC 5.3.1.1). Catalysed by triosephosphate isomerase (TIM): tpi (MED152_11589).
6. D-Glyceraldehyde 3-phosphate <=> 3-Phospho-D-glyceroyl phosphate. D-Glyceraldehyde 3-phosphate + Orthophosphate + NAD+ <=> 3-Phospho-D-glyceroyl phosphate + NADH + H+ (R01061, EC 1.2.1.12). Catalysed by glyceraldehyde 3-phosphate dehydrogenase (phosphorylating): gapA1 (MED152_03295), gapA3 (MED152_13444).
7. 3-Phospho-D-glyceroyl phosphate <=> 3-Phospho-D-glycerate. ATP + 3-Phospho-D-glycerate <=> ADP + 3-Phospho-D-glyceroyl phosphate (R01512, EC 2.7.2.3). Catalysed by phosphoglycerate kinase: pgk (MED152_09180).
8. 3-Phospho-D-glycerate <=> 2-Phospho-D-glycerate. 2-Phospho-D-glycerate <=> 3-Phospho-D-glycerate (R01518, EC 5.4.2.11, 5.4.2.12). Catalysed by 2,3-bisphosphoglycerate-dependent phosphoglycerate mutase: MED152_01835; 2,3-bisphosphoglycerate-independent phosphoglycerate mutase: pgmI (MED152_07615).
9. 2-Phospho-D-glycerate <=> Phosphoenolpyruvate. 2-Phospho-D-glycerate <=> Phosphoenolpyruvate + H2O (R00658, EC 4.2.1.11). Catalysed by enolase 1/2/3: eno (MED152_12624).
10. Phosphoenolpyruvate => Pyruvate. ATP + Pyruvate <=> ADP + Phosphoenolpyruvate (R00200, EC 2.7.1.40). Catalysed by pyruvate kinase: MED152_08180.

Reaction sequence 2
1. Oxaloacetate => Phosphoenolpyruvate. ATP + Oxaloacetate <=> ADP + Phosphoenolpyruvate + CO2 (R00341, EC 4.1.1.49). Catalysed by phosphoenolpyruvate carboxykinase (ATP): pckA (MED152_11854).
2. Phosphoenolpyruvate <=> 2-Phospho-D-glycerate. Reaction R00658 (eno), as in step 9 of reaction sequence 1.
3. 2-Phospho-D-glycerate <=> 3-Phospho-D-glycerate. Reaction R01518 (MED152_01835, pgmI), as in step 8 of reaction sequence 1.
4. 3-Phospho-D-glycerate <=> 3-Phospho-D-glyceroyl phosphate. Reaction R01512 (pgk), as in step 7 of reaction sequence 1.
5. 3-Phospho-D-glyceroyl phosphate <=> D-Glyceraldehyde 3-phosphate. Reaction R01061 (gapA1, gapA3), as in step 6 of reaction sequence 1.
6. D-Glyceraldehyde 3-phosphate <=> Glycerone phosphate. Reaction R01015 (tpi), as in step 5 of reaction sequence 1.
7. Glycerone phosphate + D-Glyceraldehyde 3-phosphate <=> D-Fructose 1,6-bisphosphate. Reaction R01068 (MED152_11119), as in step 4 of reaction sequence 1.
8. D-Fructose 1,6-bisphosphate => D-Fructose 6-phosphate. D-Fructose 1,6-bisphosphate + H2O <=> D-Fructose 6-phosphate + Orthophosphate (R00762, EC 3.1.3.11). Catalysed by fructose-1,6-bisphosphatase I: fbp (MED152_07775).

Reaction sequence 3
1. Pyruvate + Thiamin diphosphate => 2-(alpha-Hydroxyethyl)thiamine diphosphate. Pyruvate + Thiamin diphosphate <=> 2-(alpha-Hydroxyethyl)thiamine diphosphate + CO2 (R00014, EC 1.2.4.1). Catalysed by pyruvate dehydrogenase E1 component subunit alpha: pdhA (MED152_03340); pyruvate dehydrogenase E1 component subunit beta: pdhB (MED152_11934).
2. 2-(alpha-Hydroxyethyl)thiamine diphosphate + Enzyme N6-(lipoyl)lysine <=> [Dihydrolipoyllysine-residue acetyltransferase] S-acetyldihydrolipoyllysine + Thiamin diphosphate (R03270, EC 1.2.4.1). Catalysed by pyruvate dehydrogenase E1 component subunit alpha: pdhA; pyruvate dehydrogenase E1 component subunit beta: pdhB.
3. [Dihydrolipoyllysine-residue acetyltransferase] S-acetyldihydrolipoyllysine <=> Acetyl-CoA + Enzyme N6-(dihydrolipoyl)lysine. Acetyl-CoA + Enzyme N6-(dihydrolipoyl)lysine <=> CoA + [Dihydrolipoyllysine-residue acetyltransferase] S-acetyldihydrolipoyllysine (R02569, EC 2.3.1.12). Catalysed by pyruvate dehydrogenase E2 component (dihydrolipoyllysine-residue acetyltransferase): MED152_03345.
* Alternative to steps 1-3: Pyruvate => Acetyl-CoA. Pyruvate + CoA + NAD+ <=> Acetyl-CoA + CO2 + NADH + H+ (R00209, EC 1.2.1.104). Catalysed by pyruvate dehydrogenase E1 component subunit alpha: pdhA; pyruvate dehydrogenase E1 component subunit beta: pdhB; dihydrolipoyl dehydrogenase: MED152_09985, MED152_03895; pyruvate dehydrogenase E2 component (dihydrolipoyllysine-residue acetyltransferase): MED152_03345.
4. Enzyme N6-(dihydrolipoyl)lysine <=> Enzyme N6-(lipoyl)lysine. Enzyme N6-(dihydrolipoyl)lysine + NAD+ <=> Enzyme N6-(lipoyl)lysine + NADH + H+ (R07618, EC 1.8.1.4). Catalysed by dihydrolipoyl dehydrogenase: MED152_09985, MED152_03895.

Further reactions
* alpha-D-Glucose <=> beta-D-Glucose (R01602, EC 5.1.3.3). Catalysed by aldose 1-epimerase: MED152_08455.
* beta-D-Glucose => beta-D-Glucose 6-phosphate. Polyphosphate + beta-D-Glucose <=> Polyphosphate + beta-D-Glucose 6-phosphate (R02187, EC 2.7.1.63). Catalysed by polyphosphate glucokinase: MED152_01955.
* alpha-D-Glucose 6-phosphate <=> beta-D-Glucose 6-phosphate (R02739, EC 5.3.1.9). Catalysed by glucose-6-phosphate isomerase: MED152_09385.
* alpha-D-Glucose 6-phosphate <=> beta-D-Fructose 6-phosphate (R02740, EC 5.3.1.9). Catalysed by glucose-6-phosphate isomerase: MED152_09385.
* D-Glyceraldehyde 3-phosphate => 3-Phospho-D-glycerate. D-Glyceraldehyde 3-phosphate + NADP+ + H2O <=> 3-Phospho-D-glycerate + NADPH + H+ (R01058, EC 1.2.1.9). Catalysed by glyceraldehyde-3-phosphate dehydrogenase (NADP+): MED152_10235.
* Acetate => Acetyl-CoA. ATP + Acetate + CoA <=> AMP + Diphosphate + Acetyl-CoA (R00235, EC 6.2.1.1). Catalysed by acetyl-CoA synthetase: acs (MED152_13179).
* D-Glucose 1-phosphate => alpha-D-Glucose. D-Glucose 1-phosphate + H2O <=> alpha-D-Glucose + Orthophosphate (R00947, EC 3.1.3.10). Catalysed by glucose-1-phosphatase: MED152_13384.
* D-Glucose 1-phosphate <=> alpha-D-Glucose 6-phosphate (R00959, EC 5.4.2.2). Catalysed by phosphoglucomutase: MED152_04050.

The pathway described above: Glycolysis / Gluconeogenesis - Polaribacter sp. MED152
KEGG pathway pom00010
Class: Metabolism > Carbohydrate metabolism

Modules complete in this genome
* Glycolysis, core module involving three-carbon compounds (M00002)
* Gluconeogenesis, oxaloacetate => fructose-6P (M00003)
* Glycolysis (Embden-Meyerhof pathway), glucose => pyruvate (M00001)
* Pyruvate oxidation, pyruvate => acetyl-CoA (M00307)
